Pathway: Starch and sucrose metabolism - Lacticaseibacillus paracasei BD-II
KEGG pathway lcs00500
Organism: Lacticaseibacillus paracasei BD-II (Prokaryotes > Bacteria > Bacilli > Lacticaseibacillus)
Derived from the reference map by orthology, which does not show that the pathway is active here.
Class: Metabolism > Carbohydrate metabolism

Glycogen biosynthesis, glucose-1P => glycogen/starch (module M00854, complete in this genome)
(1) D-Glucose 1-phosphate => UDP-glucose. UTP + D-Glucose 1-phosphate <=> Diphosphate + UDP-glucose (R00289, EC 2.7.7.9). Catalysed by UTP--glucose-1-phosphate uridylyltransferase: gtaB (LCBD_1233).
(2) UDP-glucose => Amylose. Reaction R00292. No gene is listed for this step.
(3) From the substrate of step 1: D-Glucose 1-phosphate => ADP-glucose. ATP + D-Glucose 1-phosphate <=> Diphosphate + ADP-glucose (R00948, EC 2.7.7.27). Catalysed by glucose-1-phosphate adenylyltransferase: glgD (LCBD_2178), LCBD_2179.
(4) ADP-glucose => Amylose. ADP-glucose + Amylose <=> ADP + Amylose (R02421, EC 2.4.1.21). Catalysed by starch synthase: LCBD_2177.
(5) Amylose <=> Starch (R02110, EC 2.4.1.18). Catalysed by 1,4-alpha-glucan branching enzyme: glgB (LCBD_2180).

Glycogen degradation, glycogen => glucose-6P (module M00855, partly present)
(1) Starch => D-Glucose 1-phosphate. Starch + Orthophosphate <=> Amylose + D-Glucose 1-phosphate (R02111, EC 2.4.1.1). Catalysed by glycogen phosphorylase: glgP (LCBD_2176).
(2) D-Glucose 1-phosphate <=> D-Glucose 6-phosphate (R08639, EC 5.4.2.2). Catalysed by phosphoglucomutase: LCBD_1044.

Further reactions
  beta-D-Glucose 1-phosphate <=> D-Glucose 6-phosphate (R11310, EC 5.4.2.6). Catalysed by beta-phosphoglucomutase: LCBD_1125.
  D-Glucose 6-phosphate <=> D-Fructose 6-phosphate (R00771, EC 5.3.1.9). Catalysed by glucose-6-phosphate isomerase: pgi (LCBD_1268).
  alpha,alpha'-Trehalose 6-phosphate => D-Glucose + D-Glucose 6-phosphate. H2O + alpha,alpha'-Trehalose 6-phosphate <=> D-Glucose + D-Glucose 6-phosphate (R00837, EC 3.2.1.122, 3.2.1.93). Catalysed by trehalose-6-phosphate hydrolase: treC (LCBD_0691); maltose-6'-phosphate glucosidase: LCBD_2900.
  alpha,alpha-Trehalose => alpha,alpha'-Trehalose 6-phosphate. alpha,alpha-Trehalose + Protein N(pi)-phospho-L-histidine <=> alpha,alpha'-Trehalose 6-phosphate + Protein histidine (R02780, EC 2.7.1.201). Catalysed by sugar PTS system EIIA component: ptsG-1 (LCBD_2916).
  Cellobiose => D-Glucose. Cellobiose + H2O <=> 2 D-Glucose (R00306, EC 3.2.1.21). Catalysed by beta-glucosidase: LCBD_0773.
  Cellobiose => 6-Phospho-beta-D-glucosyl-(1,4)-D-glucose. Protein N(pi)-phospho-L-histidine + Cellobiose <=> Protein histidine + 6-Phospho-beta-D-glucosyl-(1,4)-D-glucose (R11172, EC 2.7.1.205). Catalysed by cellobiose PTS system EIIA component: celCD (LCBD_0513), celCD (LCBD_0301), celCD (LCBD_2232), celCD (LCBD_1976), celCD (LCBD_1217), celCD (LCBD_2853), celCD (LCBD_3043); cellobiose PTS system EIIB component: LCBD_0515, LCBD_0300, LCBD_1977, LCBD_2424, LCBD_2854, LCBD_3042; cellobiose PTS system EIIC component: LCBD_0514, LCBD_0268, LCBD_0299, LCBD_2236, LCBD_1975, LCBD_3040, LCBD_2859.
  6-Phospho-beta-D-glucosyl-(1,4)-D-glucose => D-Glucose 6-phosphate + D-Glucose. 6-Phospho-beta-D-glucosyl-(1,4)-D-glucose + H2O <=> D-Glucose + D-Glucose 6-phosphate (R00839, EC 3.2.1.86). Catalysed by 6-phospho-beta-glucosidase: yckE (LCBD_0512), gmuD (LCBD_2855), arb (LCBD_2357), LCBD_1974, LCBD_1243.
  Cellodextrin => Cellobiose + D-Glucose. Cellodextrin + (n-2) H2O <=> (n-2) D-Glucose + Cellobiose (R02887, EC 3.2.1.21). Catalysed by beta-glucosidase: LCBD_0773.
  Starch <=> Dextrin + Maltose (R02112, EC 3.2.1.133). Catalysed by cyclomaltodextrinase / maltogenic alpha-amylase / neopullulanase: LCBD_1123.
  Maltose => D-Glucose. Maltose + H2O <=> 2 D-Glucose (R00028, EC 3.2.1.20). Catalysed by alpha-glucosidase: LCBD_1122.
  Maltose => D-Glucose + beta-D-Glucose 1-phosphate. Maltose + Orthophosphate <=> D-Glucose + beta-D-Glucose 1-phosphate (R01555, EC 2.4.1.8). Catalysed by maltose phosphorylase: LCBD_1124.
  Maltose => Maltose 6'-phosphate. Protein N(pi)-phospho-L-histidine + Maltose <=> Protein histidine + Maltose 6'-phosphate (R04111, EC 2.7.1.208). Catalysed by sugar PTS system EIIA component: ptsG-1; maltose/glucose PTS system EIICB component: malX (LCBD_2901).
  Maltose 6'-phosphate => D-Glucose + D-Glucose 6-phosphate. H2O + Maltose 6'-phosphate <=> D-Glucose + D-Glucose 6-phosphate (R00838, EC 3.2.1.122). Catalysed by maltose-6'-phosphate glucosidase: LCBD_2900.
  Dextrin => D-Glucose. Dextrin + H2O <=> D-Glucose + Dextrin (R01791, EC 3.2.1.10). Catalysed by oligo-1,6-glucosidase: LCBD_0476, LCBD_2870.
  Cyclomaltodextrin => Maltodextrin. Cyclomaltodextrin + H2O <=> Maltodextrin (R03122, EC 3.2.1.54). Catalysed by cyclomaltodextrinase / maltogenic alpha-amylase / neopullulanase: LCBD_1123.
  Maltodextrin => Maltose. Maltodextrin + H2O <=> Maltose (R11262, EC 3.2.1.133). Catalysed by cyclomaltodextrinase / maltogenic alpha-amylase / neopullulanase: LCBD_1123.
  Sucrose => D-Glucose + D-Fructose. Sucrose + H2O <=> D-Fructose + D-Glucose (R00801, EC 3.2.1.10, 3.2.1.20, 3.2.1.26). Catalysed by oligo-1,6-glucosidase: LCBD_0476, LCBD_2870; alpha-glucosidase: LCBD_1122; beta-fructofuranosidase: LCBD_2266.
  Sucrose => Sucrose 6-phosphate. Sucrose + Protein N(pi)-phospho-L-histidine <=> Sucrose 6-phosphate + Protein histidine (R00811, EC 2.7.1.211). Catalysed by sucrose PTS system EIIBCA or EIIBC component: treP (LCBD_2263).
  Sucrose 6-phosphate => D-Fructose + D-Glucose 6-phosphate. Sucrose 6-phosphate + H2O <=> D-Fructose + D-Glucose 6-phosphate (R03921, EC 3.2.1.26). Catalysed by beta-fructofuranosidase: LCBD_2266.
  Isomaltose => D-Glucose. Isomaltose + H2O <=> alpha-D-Glucose + D-Glucose (R01718, EC 3.2.1.10). Catalysed by oligo-1,6-glucosidase: LCBD_0476, LCBD_2870.
  beta-D-Glucoside => D-Glucose. beta-D-Glucoside + H2O <=> D-Glucose + ROH (R03527, EC 3.2.1.21). Catalysed by beta-glucosidase: LCBD_0773.

Compounds on the reference map, across all species
UDP-glucose; D-Glucose; D-Fructose 6-phosphate; Sucrose; D-Glucose 6-phosphate; D-Fructose; D-Glucose 1-phosphate; Cellobiose; Maltose; Isomaltose; Starch; Dextran; GDP-glucose; ADP-glucose; CDP-glucose; beta-D-Glucose 1-phosphate; alpha,alpha'-Trehalose 6-phosphate; Amylose; Dextrin; Cellulose; beta-D-Glucoside; 1,3-beta-D-Glucan; Cyclomaltodextrin; alpha,alpha-Trehalose; alpha-D-Glucose 1,6-bisphosphate; Levanbiose; Cellodextrin; Maltodextrin; Sucrose 6'-phosphate; Maltose 6'-phosphate; (2,1-beta-D-Fructosyl)n; 6-Phospho-beta-D-glucosyl-(1,4)-D-glucose; 3-Ketosucrose; Levan; 1-alpha-D-[(1->4)-alpha-D-Glucosyl](n-1)-alpha-D-glucopyranoside; Sucrose 6-phosphate; alpha-Maltose 1-phosphate

Modules complete in this genome
  Glycogen biosynthesis, glucose-1P => glycogen/starch (M00854)

Related pathways
  Glycolysis / Gluconeogenesis; Amino sugar and nucleotide sugar metabolism
